Transport in Bacteroides gallinarum (metagenomic species pangenome msp_0520c)
Subsystem of Gut microbiome atlas model msp_0520c, a genome-scale metabolic model of Bacteroides gallinarum (metagenomic species pangenome msp_0520c). It holds 164 reactions.
The model file names no subsystems; reactions are grouped by the subsystem or pathway that their identifiers have in BiGG, VMH, KEGG or MetaCyc, so a group may be only a fragment of its pathway.

1. cytochrome-c oxidase (2 protons translocated), EC 1.9.3.1
   0.5 O2 [cytosol] + 4 H+ [cytosol] + 2 Cytochrome c2+ [cytosol] → H2O [cytosol] + 2 Cytochrome c3+ [cytosol] + 2 H+ [extracellularC]

2. t_Cl
   Cl- [boundary] ⇌ Cl- [cytosol]

3. t_Sulfate
   Sulfate [boundary] ⇌ Sulfate [cytosol]

4. t_Cu2+
   Cu2+ [boundary] ⇌ Cu2+ [cytosol]

5. t_Mg
   Mg [boundary] ⇌ Mg [cytosol]

6. t_Ca2+
   Ca2+ [boundary] ⇌ Ca2+ [cytosol]

7. t_NH3
   NH3 [boundary] ⇌ NH3 [cytosol]

8. t_H2O
   H2O [boundary] ⇌ H2O [cytosol]

9. t_Biomass
   Biomass [boundary] ⇌ Biomass [cytosol]

10. t_Butyrate
   Butyrate [boundary] ⇌ Butyrate [cytosol]

11. t_D-Lactate
   D-Lactate [boundary] ⇌ D-Lactate [cytosol]

12. t_Ethanol
   Ethanol [boundary] ⇌ Ethanol [cytosol]

13. t_Formate
   Formate [boundary] ⇌ Formate [cytosol]

14. t_H2
   H2 [boundary] ⇌ H2 [cytosol]

15. t_Nitrite
   Nitrite [boundary] ⇌ Nitrite [cytosol]

16. t_Phosphate
   Phosphate [boundary] ⇌ Phosphate [cytosol]

17. t_Propionate
   Propionate [boundary] ⇌ Propionate [cytosol]

18. t_O2
   O2 [boundary] ⇌ O2 [cytosol]

19. t_D-Glucose
   D-Glucose [boundary] ⇌ D-Glucose [cytosol]

20. t_CO2
   CO2 [boundary] ⇌ CO2 [cytosol]

21. t_Acetate
   Acetate [boundary] ⇌ Acetate [cytosol]

22. t_Succinate
   Succinate [boundary] ⇌ Succinate [cytosol]

23. t_H2S
   H2S [boundary] ⇌ H2S [cytosol]

24. t_Fe2
   Fe2+ [boundary] ⇌ Fe2+ [cytosol]

25. t_fe3
   fe3 [boundary] ⇌ fe3 [cytosol]

26. t_Acetaldehyde
   Acetaldehyde [boundary] ⇌ Acetaldehyde [cytosol]

27. t_Adenosine
   Adenosine [boundary] ⇌ Adenosine [cytosol]

28. t_AMP
   AMP [boundary] ⇌ AMP [cytosol]

29. t_Amylotriose
   Amylotriose [boundary] ⇌ Amylotriose [cytosol]

30. t_BIOT
   BIOT [boundary] ⇌ BIOT [cytosol]

31. t_Choline
   Choline [boundary] ⇌ Choline [cytosol]

32. t_Cytidine
   Cytidine [boundary] ⇌ Cytidine [cytosol]

33. t_Cytosine
   Cytosine [boundary] ⇌ Cytosine [cytosol]

34. t_DAlanine
   D-Alanine [boundary] ⇌ D-Alanine [cytosol]

35. t_Deoxyadenosine
   Deoxyadenosine [boundary] ⇌ Deoxyadenosine [cytosol]

36. t_Deoxycytidine
   Deoxycytidine [boundary] ⇌ Deoxycytidine [cytosol]

37. t_Deoxyguanosine
   Deoxyguanosine [boundary] ⇌ Deoxyguanosine [cytosol]

38. t_Deoxyinosine
   Deoxyinosine [boundary] ⇌ Deoxyinosine [cytosol]

39. t_Deoxyuridine
   Deoxyuridine [boundary] ⇌ Deoxyuridine [cytosol]

40. t_DRibose
   D-Ribose [boundary] ⇌ D-Ribose [cytosol]

41. t_DSerine
   D-Serine [boundary] ⇌ D-Serine [cytosol]

42. t_GLUM
   GLUM [boundary] ⇌ GLUM [cytosol]

43. t_Glycerol
   Glycerol [boundary] ⇌ Glycerol [cytosol]

44. t_GSH
   GSH [boundary] ⇌ GSH [cytosol]

45. t_Guanine
   Guanine [boundary] ⇌ Guanine [cytosol]

46. t_H2S2O3
   H2S2O3 [boundary] ⇌ H2S2O3 [cytosol]

47. t_Heme
   Heme [boundary] ⇌ Heme [cytosol]

48. t_Homocysteine
   Homocysteine [boundary] ⇌ Homocysteine [cytosol]

49. t_HYXN
   HYXN [boundary] ⇌ HYXN [cytosol]

50. t_Inosine
   Inosine [boundary] ⇌ Inosine [cytosol]

51. t_LACT
   LACT [boundary] ⇌ LACT [cytosol]

52. t_LAlanine
   L-Alanine [boundary] ⇌ L-Alanine [cytosol]

53. t_LArabinose
   L-Arabinose [boundary] ⇌ L-Arabinose [cytosol]

54. t_LArginine
   L-Arginine [boundary] ⇌ L-Arginine [cytosol]

55. t_LAsparagine
   L-Asparagine [boundary] ⇌ L-Asparagine [cytosol]

56. t_LAspartate
   L-Aspartate [boundary] ⇌ L-Aspartate [cytosol]

57. t_LCysteine
   L-Cysteine [boundary] ⇌ L-Cysteine [cytosol]

58. t_LGlutamate
   L-Glutamate [boundary] ⇌ L-Glutamate [cytosol]

59. t_LGlutamine
   L-Glutamine [boundary] ⇌ L-Glutamine [cytosol]

60. t_LHistidine
   L-Histidine [boundary] ⇌ L-Histidine [cytosol]

61. t_LInositol
   L-Inositol [boundary] ⇌ L-Inositol [cytosol]

62. t_LIsoleucine
   L-Isoleucine [boundary] ⇌ L-Isoleucine [cytosol]

63. t_LLeucine
   L-Leucine [boundary] ⇌ L-Leucine [cytosol]

64. t_LLysine
   L-Lysine [boundary] ⇌ L-Lysine [cytosol]

65. t_LMethionine
   L-Methionine [boundary] ⇌ L-Methionine [cytosol]

66. t_LPhenylalanine
   L-Phenylalanine [boundary] ⇌ L-Phenylalanine [cytosol]

67. t_LThreonine
   L-Threonine [boundary] ⇌ L-Threonine [cytosol]

68. t_LTryptophan
   L-Tryptophan [boundary] ⇌ L-Tryptophan [cytosol]

69. t_LTyrosine
   L-Tyrosine [boundary] ⇌ L-Tyrosine [cytosol]

70. t_LValine
   L-Valine [boundary] ⇌ L-Valine [cytosol]

71. t_Maltose
   Maltose [boundary] ⇌ Maltose [cytosol]

72. t_Niacin
   Niacin [boundary] ⇌ Niacin [cytosol]

73. t_Ornithine
   Ornithine [boundary] ⇌ Ornithine [cytosol]

74. t_PPi
   PPi [boundary] ⇌ PPi [cytosol]

75. t_Pyridoxol
   Pyridoxol [boundary] ⇌ Pyridoxol [cytosol]

76. t_XAN
   XAN [boundary] ⇌ XAN [cytosol]

77. t_5Deoxyadenosine
   5'-Deoxyadenosine [boundary] ⇌ 5'-Deoxyadenosine [cytosol]

78. t_Acetoacetate
   Acetoacetate [boundary] ⇌ Acetoacetate [cytosol]

79. t_BET
   BET [boundary] ⇌ BET [cytosol]

80. t_Calomide
   Calomide [boundary] ⇌ Calomide [cytosol]

81. t_Carnosine
   Carnosine [boundary] ⇌ Carnosine [cytosol]

82. t_Cbl
   Cbl [boundary] ⇌ Cbl [cytosol]

83. t_Citrate
   Citrate [boundary] ⇌ Citrate [cytosol]

84. t_CysGly
   Cys-Gly [boundary] ⇌ Cys-Gly [cytosol]

85. t_Dulcose
   Dulcose [boundary] ⇌ Dulcose [cytosol]

86. t_Glycine
   Glycine [boundary] ⇌ Glycine [cytosol]

87. t_Glycolaldehyde
   Glycolaldehyde [boundary] ⇌ Glycolaldehyde [cytosol]

88. t_LProline
   L-Proline [boundary] ⇌ L-Proline [cytosol]

89. t_Maltohexaose
   Maltohexaose [boundary] ⇌ Maltohexaose [cytosol]

90. t_Methanol
   Methanol [boundary] ⇌ Methanol [cytosol]

91. t_NAcetylDglucosamine
   N-Acetyl-D-glucosamine [boundary] ⇌ N-Acetyl-D-glucosamine [cytosol]

92. t_PM
   PM [boundary] ⇌ PM [cytosol]

93. t_Putrescine
   Putrescine [boundary] ⇌ Putrescine [cytosol]

94. t_Pyridoxal
   Pyridoxal [boundary] ⇌ Pyridoxal [cytosol]

95. t_Riboflavin
   Riboflavin [boundary] ⇌ Riboflavin [cytosol]

96. t_Sorbitol
   Sorbitol [boundary] ⇌ Sorbitol [cytosol]

97. t_Spermidine
   Spermidine [boundary] ⇌ Spermidine [cytosol]

98. t_Sucrose
   Sucrose [boundary] ⇌ Sucrose [cytosol]

99. t_Taurine
   Taurine [boundary] ⇌ Taurine [cytosol]

100. t_Thiamin
   Thiamin [boundary] ⇌ Thiamin [cytosol]

101. t_Thyminose
   Thyminose [boundary] ⇌ Thyminose [cytosol]

102. t_TRHL
   TRHL [boundary] ⇌ TRHL [cytosol]

103. t_Uracil
   Uracil [boundary] ⇌ Uracil [cytosol]

104. t_Uridine
   Uridine [boundary] ⇌ Uridine [cytosol]

105. t_Mn2+
   Mn2+ [boundary] ⇌ Mn2+ [cytosol]

106. t_Fumarate
   Fumarate [boundary] ⇌ Fumarate [cytosol]

107. t_Oxidized glutathione
   Oxidized glutathione [boundary] ⇌ Oxidized glutathione [cytosol]

108. t_Adenine
   Adenine [boundary] ⇌ Adenine [cytosol]

109. t_Nicotinamide
   Nicotinamide [boundary] ⇌ Nicotinamide [cytosol]

110. t_Co2+
   Co2+ [boundary] ⇌ Co2+ [cytosol]

111. t_D-Glutamate
   D-Glutamate [boundary] ⇌ D-Glutamate [cytosol]

112. t_Nitrate
   Nitrate [boundary] ⇌ Nitrate [cytosol]

113. t_Chorismate
   Chorismate [boundary] ⇌ Chorismate [cytosol]

114. t_Folate
   Folate [boundary] ⇌ Folate [cytosol]

115. t_N-Acetyl-D-mannosamine
   N-Acetyl-D-mannosamine [boundary] ⇌ N-Acetyl-D-mannosamine [cytosol]

116. t_Siroheme
   Siroheme [boundary] ⇌ Siroheme [cytosol]

117. t_Selenate
   Selenate [boundary] ⇌ Selenate [cytosol]

118. t_Menaquinone 7
   Menaquinone 7 [boundary] ⇌ Menaquinone 7 [cytosol]

119. NADH dehydrogenase (menaquinone-7 & 4 protons), EC 1.6.5.3
   NADH [cytosol] + 5 H+ [cytosol] + Menaquinone 7 [cytosol] → NAD [cytosol] + mql7 [cytosol] + 4 H+ [extracellularC]

120. Nitrite Reductase, EC 1.7.2.2
   3 mql7 [cytosol] + 2 H+ [extracellular] + Nitrite [extracellular] → 3 Menaquinone 7 [cytosol] + NH3 [extracellular] + 2 H2O [extracellular]

121. NADH dehydrogenase (Menaquinone 7 & 2 protons)
   NADH [cytosol] + 3 H+ [cytosol] + Menaquinone 7 [cytosol] → NAD [cytosol] + mql7 [cytosol] + 2 H+ [extracellularC]

122. t_2-Demethylmenaquinone 8
   2-Demethylmenaquinone 8 [boundary] ⇌ 2-Demethylmenaquinone 8 [cytosol]

123. NADH dehydrogenase (demethylmenaquinone-8 & 3 protons) (periplasm), EC 1.6.5.3
   NADH [cytosol] + 2-Demethylmenaquinone 8 [cytosol] + H+ [extracellularC] → NAD [cytosol] + 2-Demethylmenaquinol 8 [cytosol]

124. NADH dehydrogenase (demethylmenaquinone-8 & 2.8 protons), EC 1.6.5.3
   NADH [cytosol] + 3.8 H+ [cytosol] + 2-Demethylmenaquinone 8 [cytosol] → NAD [cytosol] + 2-Demethylmenaquinol 8 [cytosol] + 2.8 H+ [extracellularC]

125. t_Menaquinone 8
   Menaquinone 8 [boundary] ⇌ Menaquinone 8 [cytosol]

126. NADH dehydrogenase (menaquinone-8 & 3 protons) (periplasm), EC 1.6.5.3
   NADH [cytosol] + 4 H+ [cytosol] + Menaquinone 8 [cytosol] → NAD [cytosol] + Menaquinol 8 [cytosol] + 3 H+ [extracellularC]

127. NADH dehydrogenase (menaquinone-8 & 2 protons), EC 1.6.5.3
   NADH [cytosol] + 3 H+ [cytosol] + Menaquinone 8 [cytosol] → NAD [cytosol] + Menaquinol 8 [cytosol] + 2 H+ [extracellularC]

128. t_Ubiquinone-8
   Ubiquinone-8 [boundary] ⇌ Ubiquinone-8 [cytosol]

129. t_2-Oxobutyrate
   2-Oxobutyrate [boundary] ⇌ 2-Oxobutyrate [cytosol]

130. t_3MOP
   3MOP [boundary] ⇌ 3MOP [cytosol]

131. t_ABEE
   ABEE [boundary] ⇌ ABEE [cytosol]

132. t_Neu5Ac
   Neu5Ac [boundary] ⇌ Neu5Ac [cytosol]

133. t_Glycerol-3-phosphate
   Glycerol-3-phosphate [boundary] ⇌ Glycerol-3-phosphate [cytosol]

134. t_H+
   H+ [boundary] ⇌ H+ [cytosol]

135. t_indol
   indol [boundary] ⇌ indol [cytosol]

136. t_Nicotinamide ribonucleotide
   Nicotinamide ribonucleotide [boundary] ⇌ Nicotinamide ribonucleotide [cytosol]

137. t_PAN
   PAN [boundary] ⇌ PAN [cytosol]

138. t_Pyridoxal phosphate
   Pyridoxal phosphate [boundary] ⇌ Pyridoxal phosphate [cytosol]

139. t_Zn2+
   Zn2+ [boundary] ⇌ Zn2+ [cytosol]

140. t_1,2-Diacyl-sn-glycerol dioctadecanoyl
   1,2-Diacyl-sn-glycerol dioctadecanoyl [boundary] ⇌ 1,2-Diacyl-sn-glycerol dioctadecanoyl [cytosol]

141. t_meso-2,6-Diaminopimelate
   meso-2,6-Diaminopimelate [boundary] ⇌ meso-2,6-Diaminopimelate [cytosol]

142. t_L-Serine
   L-Serine [boundary] ⇌ L-Serine [cytosol]

143. t_D-Fructose
   D-Fructose [boundary] ⇌ D-Fructose [cytosol]

144. t_D-Mannose
   D-Mannose [boundary] ⇌ D-Mannose [cytosol]

145. t_L-Rhamnose
   L-Rhamnose [boundary] ⇌ L-Rhamnose [cytosol]

146. t_beta D-Galactose
   beta D-Galactose [boundary] ⇌ beta D-Galactose [cytosol]

147. t_L-Fucose
   L-Fucose [boundary] ⇌ L-Fucose [cytosol]

148. t_Arabinan
   Arabinan [boundary] ⇌ Arabinan [cytosol]

149. t_Starch
   Starch [boundary] ⇌ Starch [cytosol]

150. t_octanoate
   octanoate [boundary] ⇌ octanoate [cytosol]

151. t_Melibiose
   Melibiose [boundary] ⇌ Melibiose [cytosol]

152. t_Amylose
   Amylose [boundary] ⇌ Amylose [cytosol]

153. t_Raffinose_Melitose
   Melitose [boundary] ⇌ Melitose [cytosol]

154. t_Isovaleric_acid
   Isovaleric acid [boundary] ⇌ Isovaleric acid [cytosol]

155. t_H2O2
   H2O2 [boundary] ⇌ H2O2 [cytosol]

156. t_Nitric_oxide
   NO [boundary] ⇌ NO [cytosol]

157. NADH dehydrogenase (ubiquinone-8 & 3 protons) (periplasm), EC 1.6.5.3
   NADH [cytosol] + 4 H+ [cytosol] + Ubiquinone-8 [cytosol] → NAD [cytosol] + Ubiquinol-8 [cytosol] + 3 H+ [extracellularC]

158. NADH:ubiquinone oxidoreductase, EC 1.6.5.3, 1.6.99.3
   QH2 [cytosol] → Q [cytosol] + 2 H+ [extracellularC]

159. NADH dehydrogenase (ubiquinone-8 & 4 protons), EC 1.6.5.3
   NADH [cytosol] + 5 H+ [cytosol] + Ubiquinone-8 [cytosol] → NAD [cytosol] + Ubiquinol-8 [cytosol] + 4 H+ [extracellularC]

160. NADH dehydrogenase (ubiquinone-8 & 3.5 protons), EC 1.6.5.3
   NADH [cytosol] + 4.5 H+ [cytosol] + Ubiquinone-8 [cytosol] → NAD [cytosol] + Ubiquinol-8 [cytosol] + 3.5 H+ [extracellularC]

161. t_Sulfite
   Sulfite [boundary] ⇌ Sulfite [cytosol]

162. t_Nitrogen
   N2 [boundary] ⇌ N2 [cytosol]

163. Nitrite Reductase, EC 1.7.2.2
   3 methymenaquinol 7 [cytosol] + 2 H+ [extracellular] + Nitrite [extracellular] → 3 methylmenaquinone 7 [cytosol] + NH3 [extracellular] + 2 H2O [extracellular]

164. NADH dehydrogenase (methylmenaquinone-7 & 4 protons), EC 1.6.5.3
   NADH [cytosol] + 5 H+ [cytosol] + methylmenaquinone 7 [cytosol] → NAD [cytosol] + methymenaquinol 7 [cytosol] + 4 H+ [extracellularC]